Inositol phosphate metabolism in Enterococcus faecalis ATCC 4200
Subsystem of AGORA2 Enterococcus faecalis ATCC 4200, a genome-scale metabolic model of Enterococcus faecalis ATCC 4200, version 2.01. It holds 5 reactions and 7 genes.

reaction | equation | compartment | EC | gene rule | PMID
ATP:1D-Myo-Inositol-1, 3, 4, 6-Tetrakisphosphate 5-Phosphotransferase | ATP + myo-inositol 1,3,4,6-tetrakisphosphate(8-) -> ADP + H+ + myo-inositol 1,3,4,5,6-pentakisphosphate(10-) | cytosol | 2.7.1.140 | WP_002360117.1 or EFDG_RS10370 or EFDG_RS18955 or EFDG_RS09670 or WP_002363040.1 | -
Myo-Inositol 1-Phosphatase | H2O + 1D-myo-inositol 1-phosphate(2-) -> myo-inositol + phosphate | cytosol | 3.1.3.25 | EFDG_RS07430 | -
Myo-Inositol 3-Phosphatase | H2O + 1D-myo-inositol 3-phosphate(2-) -> myo-inositol + phosphate | cytosol | 3.1.3.25 | EFDG_RS07430 | -
Myo-Inositol 4-Phosphatase | H2O + 1D-myo-inositol 4-phosphate(2-) -> myo-inositol + phosphate | cytosol | 3.1.3.25 | EFDG_RS07430 | -
ATP:1-phosphatidyl-1D-myo-inositol-4-phosphate 5-phosphotransferase | ATP + 1-phosphatidyl-1D-myo-inositol 4-phosphate(3-) <-> ADP + H+ + phosphatidylinositol 4,5-bisphosphate | cytosol | - | WP_002363952.1 | -

Genes: WP_002360117.1, EFDG_RS10370, EFDG_RS18955, EFDG_RS09670, WP_002363040.1, EFDG_RS07430, WP_002363952.1